# Cardiolipin Biosynthesis CL(i-15:0/i-16:0/i-16:0/a-17:0) (PW545724)

Organism: Mus musculus
Category: Metabolic
Propagated by homology from PW465957

## Reactions among these elements
1. Dihydroxyacetone phosphate + NADH => Glycerol 3-phosphate + NAD; catalyst: Glycerol-3-phosphate dehydrogenase [NAD(+)], cytoplasmic (Gpd1)
2. Isopentadecanoyl-CoA + Glycerol 3-phosphate => Coenzyme A + LysoPA(i-15:0/0:0); catalyst: Glycerol-3-phosphate acyltransferase

## Proteins
Glycerol-3-phosphate dehydrogenase [NAD(+)], cytoplasmic (Gpd1, P13707); Glycerol-3-phosphate dehydrogenase [NAD(+)], cytoplasmic (Gpd1, Q5DTS5); 1-Acyl-sn-glycerol-3-phosphate acyltransferase epsilon (Agpat5, Q9D1E8); 1-acyl-sn-glycerol-3-phosphate acyltransferase epsilon (Agpat5, Q8CGN6); Phosphatidate cytidylyltransferase 2 (Cds2, Q99L43); Phosphatidate cytidylyltransferase 2 (Cds2, Q6NSU1); CDP-diacylglycerol--glycerol-3-phosphate 3-phosphatidyltransferase, mitochondrial (Pgs1, Q8BHF7); CDP-diacylglycerol--glycerol-3-phosphate 3-phosphatidyltransferase, mitochondrial (Pgs1, Q8R4R7); Phosphatidylglycerophosphatase and protein-tyrosine phosphatase 1 (Ptpmt1, Q66GT5); Phosphatidylglycerophosphatase and protein-tyrosine phosphatase 1 (Ptpmt1, Q9D622); Glycerol-3-phosphate acyltransferase; Cardiolipin synthase

## Genes in the diagram
Gpam, Crls1

## Metabolites
CDP-DG(i-15:0/i-16:0); CDP-DG(i-16:0/a-17:0); Coenzyme A; Cytidine monophosphate; Cytidine triphosphate; Dihydroxyacetone phosphate; Glycerol 3-phosphate; Hydrogen Ion; Isohexadecanoyl-CoA; Isopentadecanoyl-CoA; LysoPA(i-15:0/0:0); NAD; NADH; PG(16:0/16:0); Phosphate; Pyrophosphate; Water

## Summary
Cardiolipin (CL) is an important component of the inner mitochondrial membrane where it constitutes about 20% of the total lipid composition. It is essential for the optimal function of numerous enzymes that are involved in mitochondrial energy metabolism (Wikipedia). Cardiolipin biosynthesis occurs mainly in the mitochondria, but there also exists an alternative synthesis route for CDP-diacylglycerol that takes place in the endoplasmic reticulum. This second route may supplement this pathway. All membrane-localized enzymes are coloured dark green in the image. First, dihydroxyacetone phosphate (or glycerone phosphate) from glycolysis is used by the cytosolic enzyme glycerol-3-phosphate dehydrogenase [NAD(+)] to synthesize sn-glycerol 3-phosphate. Second, the mitochondrial outer membrane enzyme glycerol-3-phosphate acyltransferase esterifies an acyl-group to the sn-1 position of sn-glycerol 3-phosphate to form 1-acyl-sn-glycerol 3-phosphate (lysophosphatidic acid or LPA). Third, the enzyme 1-acyl-sn-glycerol-3-phosphate acyltransferase converts LPA into phosphatidic acid (PA or 1,2-diacyl-sn-glycerol 3-phosphate) by esterifying an acyl-group to the sn-2 position of the glycerol backbone. PA is then transferred to the inner mitochondrial membrane to continue cardiolipin synthesis. Fourth, magnesium-dependent phosphatidate cytidylyltransferase catalyzes the conversion of PA into CDP-diacylglycerol. Fifth, CDP-diacylglycerol--glycerol-3-phosphate 3-phosphatidyltransferase synthesizes phosphatidylglycerophosphate (PGP). Sixth, phosphatidylglycerophosphatase and protein-tyrosine phosphatase dephosphorylates PGP to form phosphatidylglycerol (PG). Last, cardiolipin synthase catalyzes the synthesis of cardiolipin by transferring a phosphatidyl group from a second CDP-diacylglycerol to PG. It requires a divalent metal cation cofactor.